PWY-8072 in an organism or community that the file does not name
Subsystem of GCA_900475675.1 (dienerlab/2026_strain_course), a genome-scale metabolic model of an organism or community that the file does not name. It holds 6 reactions and 2 genes.

1. alanine racemase, EC 5.1.1.10, 5.1.1.1
   L-Alanine <=> D-Alanine  (cytosol)
   Genes: LS483403_1_1338 or LS483403_1_1451

2. glutamine racemase, EC 5.1.1.10, 5.1.1.1
   L-Glutamine <=> D-Glutamine  (cytosol)
   Genes: LS483403_1_1338 or LS483403_1_1451

3. serine racemase, EC 5.1.1.10, 5.1.1.1
   L-Serine <=> D-Serine  (cytosol)
   Genes: LS483403_1_1338 or LS483403_1_1451

4. ornithine racemase, EC 5.1.1.10, 5.1.1.1
   Ornithine <=> D-Ornithine  (cytosol)
   Genes: LS483403_1_1338 or LS483403_1_1451

5. 2-Amino-3-mercaptopropionic acid racemase, EC 5.1.1.10, 5.1.1.1
   L-Cysteine <=> D-Cysteine  (cytosol)
   Genes: LS483403_1_1338 or LS483403_1_1451

6. amino-acid racemase, EC 5.1.1.10, 5.1.1.1
   L-Amino acid <=> D-Amino acid  (cytosol)
   Genes: LS483403_1_1338 or LS483403_1_1451